One subsystem of Path2Models BMID000000141191, a genome-scale metabolic model of Acidaminococcus fermentans (strain ATCC 25085 / DSM 20731 / VR4): 2 reactions and 5 genes.
The model assigns no subsystems; reactions are grouped by the KEGG pathway of their KEGG reaction, so a group may be only a fragment of its pathway. Arrows are two-way because the pipeline did not curate directions.

reaction | equation | compartment | EC | gene rule | PMID
L-tyrosine:2-oxoglutarate aminotransferase | 2-oxoglutarate + L-tyrosine zwitterion <-> 3-(4-hydroxyphenyl)pyruvate + L-glutamate | intracellular | 2.6.1.1, 2.6.1.5, 2.6.1.57, 2.6.1.9 | ACFER_RS02545 [Acfer_0482] or ACFER_RS03750 [Acfer_0715] or ACFER_RS04815 [Acfer_0918] or MetaCyc_GHUL_466_MONOMER | -
Prephenate:NAD+ oxidoreductase(decarboxylating) | prephenate + NAD(+) <-> NADH(2-) + CO(2) + 3-(4-hydroxyphenyl)pyruvate | intracellular | 1.3.1.12, 1.3.1.43, 1.3.1.52 | MetaCyc_GHUL_1675_MONOMER | -

Genes: ACFER_RS02545, ACFER_RS03750, ACFER_RS04815, MetaCyc_GHUL_466_MONOMER, MetaCyc_GHUL_1675_MONOMER

Subsystem: Novobiocin biosynthesis